Folate biosynthesis - Legionella pneumophila 2300/99 Alcoy (serogroup 1)
KEGG pathway lpa00790
Organism: Legionella pneumophila 2300/99 Alcoy (serogroup 1) (Prokaryotes > Bacteria > other Gammaproteobacteria > Legionella)
Derived from the reference map by orthology, which does not show that the pathway is active here.
Class: Metabolism > Metabolism of cofactors and vitamins

[PreQ1 biosynthesis, GTP => 7-Aminomethyl-7-deazaguanine (module M00988, complete in this genome)]
1. GTP => Formamidopyrimidine nucleoside triphosphate. GTP + H2O <=> Formamidopyrimidine nucleoside triphosphate (R00428, EC 3.5.4.16). Catalysed by GTP cyclohydrolase IA: folE (lpa_04034).
2. Formamidopyrimidine nucleoside triphosphate => 2,5-Diaminopyrimidine nucleoside triphosphate. Formamidopyrimidine nucleoside triphosphate + H2O <=> 2,5-Diaminopyrimidine nucleoside triphosphate + Formate (R05046, EC 3.5.4.16). Catalysed by GTP cyclohydrolase IA: folE.
3. 2,5-Diaminopyrimidine nucleoside triphosphate <=> 2,5-Diamino-6-(5'-triphosphoryl-3',4'-trihydroxy-2'-oxopentyl)-amino-4-oxopyrimidine (R05048, EC 3.5.4.16). Catalysed by GTP cyclohydrolase IA: folE.
4. 2,5-Diamino-6-(5'-triphosphoryl-3',4'-trihydroxy-2'-oxopentyl)-amino-4-oxopyrimidine => 7,8-Dihydroneopterin 3'-triphosphate. 7,8-Dihydroneopterin 3'-triphosphate + H2O <=> 2,5-Diamino-6-(5'-triphosphoryl-3',4'-trihydroxy-2'-oxopentyl)-amino-4-oxopyrimidine (R04639, EC 3.5.4.16). Catalysed by GTP cyclohydrolase IA: folE.
5. 7,8-Dihydroneopterin 3'-triphosphate => 6-Carboxy-5,6,7,8-tetrahydropterin. 7,8-Dihydroneopterin 3'-triphosphate + H2O <=> 6-Carboxy-5,6,7,8-tetrahydropterin + Acetaldehyde + Triphosphate (R09959, EC 4.1.2.50). Catalysed by 6-pyruvoyltetrahydropterin/6-carboxytetrahydropterin synthase: lpa_04166.
6. 6-Carboxy-5,6,7,8-tetrahydropterin => 7-Carboxy-7-carbaguanine. 6-Carboxy-5,6,7,8-tetrahydropterin <=> 7-Carboxy-7-carbaguanine + Ammonia (R10002, EC 4.3.99.3). Catalysed by 7-carboxy-7-deazaguanine synthase: nrdG (lpa_02978).
7. 7-Carboxy-7-carbaguanine => 7-Cyano-7-carbaguanine. 2 ATP + Ammonia + 7-Carboxy-7-carbaguanine <=> 2 AMP + 2 Diphosphate + 7-Cyano-7-carbaguanine (R09978, EC 6.3.4.20). Catalysed by 7-cyano-7-deazaguanine synthase: lpa_04195.
8. 7-Cyano-7-carbaguanine => 7-Aminomethyl-7-carbaguanine. 7-Aminomethyl-7-carbaguanine + 2 NADP+ <=> 7-Cyano-7-carbaguanine + 2 NADPH + 2 H+ (R07605, EC 1.7.1.13). Catalysed by 7-cyano-7-deazaguanine reductase: lpa_00970.

[Tetrahydrofolate biosynthesis, GTP => THF (module M00126, partly present)]
1. GTP => Formamidopyrimidine nucleoside triphosphate. Reaction R00428 (folE), as in step 1 of module M00988.
2. Formamidopyrimidine nucleoside triphosphate => 2,5-Diaminopyrimidine nucleoside triphosphate. Reaction R05046 (folE), as in step 2 of module M00988.
3. 2,5-Diaminopyrimidine nucleoside triphosphate => 2,5-Diamino-6-(5'-triphosphoryl-3',4'-trihydroxy-2'-oxopentyl)-amino-4-oxopyrimidine. Reaction R05048 (folE), as in step 3 of module M00988.
4. 2,5-Diamino-6-(5'-triphosphoryl-3',4'-trihydroxy-2'-oxopentyl)-amino-4-oxopyrimidine => 7,8-Dihydroneopterin 3'-triphosphate. Reaction R04639 (folE), as in step 4 of module M00988.
5. 7,8-Dihydroneopterin 3'-triphosphate => Dihydroneopterin phosphate. Reaction R04638. No gene is listed for this step.
6. Dihydroneopterin phosphate => 7,8-Dihydroneopterin. Reaction R04621. No gene is listed for this step.
7. 7,8-Dihydroneopterin => 6-(Hydroxymethyl)-7,8-dihydropterin. 7,8-Dihydroneopterin <=> Glycolaldehyde + 6-(Hydroxymethyl)-7,8-dihydropterin (R03504, EC 4.1.2.25). Catalysed by 7,8-dihydroneopterin aldolase/epimerase/oxygenase: folB (lpa_02961).
8. 6-(Hydroxymethyl)-7,8-dihydropterin => 6-Hydroxymethyl-7,8-dihydropterin diphosphate. ATP + 6-(Hydroxymethyl)-7,8-dihydropterin <=> AMP + 6-Hydroxymethyl-7,8-dihydropterin diphosphate (R03503, EC 2.7.6.3). Catalysed by 2-amino-4-hydroxy-6-hydroxymethyldihydropteridine diphosphokinase: folK (lpa_02240).
9. From the product of step 7: 6-(Hydroxymethyl)-7,8-dihydropterin => Dihydropteroate. 6-(Hydroxymethyl)-7,8-dihydropterin + 4-Aminobenzoate <=> Dihydropteroate + H2O (R03066, EC 2.5.1.15). Catalysed by dihydropteroate synthase: folP (lpa_04065).
10. From the product of step 8: 6-Hydroxymethyl-7,8-dihydropterin diphosphate => Dihydropteroate. 6-Hydroxymethyl-7,8-dihydropterin diphosphate + 4-Aminobenzoate <=> Diphosphate + Dihydropteroate (R03067, EC 2.5.1.15). Catalysed by dihydropteroate synthase: folP.
11. Dihydropteroate => Dihydrofolate. ATP + Dihydropteroate + L-Glutamate <=> ADP + Orthophosphate + Dihydrofolate (R02237, EC 6.3.2.12, 6.3.2.17). Catalysed by dihydrofolate synthase / folylpolyglutamate synthase: folC (lpa_01983).
12. Dihydrofolate <=> Tetrahydrofolate. Tetrahydrofolate + NAD+ <=> Dihydrofolate + NADH + H+ (R00936, EC 1.5.1.3). Catalysed by dihydrofolate reductase: folA (lpa_00514). Alternatively: Tetrahydrofolate + NADP+ <=> Dihydrofolate + NADPH + H+ (R00939, EC 1.5.1.3). Catalysed by dihydrofolate reductase: folA.

[Further reactions]
* GTP => 2,5-Diamino-6-(5-phospho-D-ribosylamino)pyrimidin-4(3H)-one. GTP + 4 H2O <=> Formate + 2,5-Diamino-6-(5-phospho-D-ribosylamino)pyrimidin-4(3H)-one + 2 Orthophosphate (R00425, EC 3.5.4.25). Catalysed by 3,4-dihydroxy 2-butanone 4-phosphate synthase / GTP cyclohydrolase II: ribA (lpa_01835).
* 7,8-Dihydroneopterin 3'-triphosphate => 6-Pyruvoyltetrahydropterin. 7,8-Dihydroneopterin 3'-triphosphate <=> 6-Pyruvoyltetrahydropterin + Triphosphate (R04286, EC 4.2.3.12). Catalysed by 6-pyruvoyltetrahydropterin/6-carboxytetrahydropterin synthase: lpa_04166.
* 7,8-Dihydroneopterin => 7,8-Dihydroxanthopterin. 7,8-Dihydroneopterin + Oxygen <=> 7,8-Dihydroxanthopterin + Formate + Glycolaldehyde (R11037, EC 1.13.11.81). Catalysed by 7,8-dihydroneopterin aldolase/epimerase/oxygenase: folB.
* 7,8-Dihydroneopterin <=> 7,8-Dihydromonapterin (R11073, EC 5.1.99.8). Catalysed by 7,8-dihydroneopterin aldolase/epimerase/oxygenase: folB.
* Dihydrofolate <=> Folate. Dihydrofolate + NAD+ <=> Folate + NADH + H+ (R02235, EC 1.5.1.3). Catalysed by dihydrofolate reductase: folA.
* Folate => Tetrahydrofolate. Tetrahydrofolate + 2 NAD+ <=> Folate + 2 NADH + 2 H+ (R00937, EC 1.5.1.3). Catalysed by dihydrofolate reductase: folA.
* Tetrahydrofolate <=> THF-L-glutamate. ATP + Tetrahydrofolate + L-Glutamate <=> ADP + Orthophosphate + THF-L-glutamate (R00942, EC 6.3.2.17). Catalysed by dihydrofolate synthase / folylpolyglutamate synthase: folC.
* Folate => Tetrahydrofolate. Tetrahydrofolate + 2 NADP+ <=> Folate + 2 NADPH + 2 H+ (R00940, EC 1.5.1.3). Catalysed by dihydrofolate reductase: folA.
* Dihydrofolate <=> Folate. Dihydrofolate + NADP+ <=> Folate + NADPH + H+ (R02236, EC 1.5.1.3). Catalysed by dihydrofolate reductase: folA.
* Tetrahydrobiopterin => 4a-Hydroxytetrahydrobiopterin. L-Phenylalanine + Tetrahydrobiopterin + Oxygen <=> L-Tyrosine + 4a-Hydroxytetrahydrobiopterin (R07211, EC 1.14.16.1). Catalysed by phenylalanine-4-hydroxylase: lpa_03875.
* 4a-Hydroxytetrahydrobiopterin => Dihydrobiopterin. 4a-Hydroxytetrahydrobiopterin <=> Dihydrobiopterin + H2O (R04734, EC 4.2.1.96). Catalysed by 4a-hydroxytetrahydrobiopterin dehydratase: lpa_02916.
* 7,8-Dihydrobiopterin => Tetrahydrobiopterin. Tetrahydrobiopterin + NADP+ <=> 7,8-Dihydrobiopterin + NADPH + H+ (R11765, EC 1.5.1.3, 1.5.1.33). Catalysed by dihydrofolate reductase: folA; pteridine reductase: lpa_04163.
* Chorismate => 4-Amino-4-deoxychorismate. Chorismate + L-Glutamine <=> 4-Amino-4-deoxychorismate + L-Glutamate (R01716, EC 2.6.1.85). Catalysed by para-aminobenzoate synthetase component I: papB (lpa_02259).
* 4-Amino-4-deoxychorismate => 4-Aminobenzoate. 4-Amino-4-deoxychorismate <=> 4-Aminobenzoate + Pyruvate (R05553, EC 4.1.3.38). Catalysed by 4-amino-4-deoxychorismate lyase: lpa_00930.
* Biopterin => Tetrahydrobiopterin. Tetrahydrobiopterin + 2 NADP+ <=> Biopterin + 2 NADPH + 2 H+ (R01812, EC 1.5.1.33). Catalysed by pteridine reductase: lpa_04163.
* Biopterin => 7,8-Dihydrobiopterin. 7,8-Dihydrobiopterin + NADP+ <=> Biopterin + NADPH + H+ (R12644, EC 1.5.1.33). Catalysed by pteridine reductase: lpa_04163.
* THF-polyglutamate <=> THF-polyglutamate. ATP + THF-polyglutamate(n) + L-Glutamate <=> ADP + Orthophosphate + THF-polyglutamate(n+1) (R04241, EC 6.3.2.17). Catalysed by dihydrofolate synthase / folylpolyglutamate synthase: folC.

[Modules complete in this genome]
* PreQ1 biosynthesis, GTP => 7-Aminomethyl-7-deazaguanine (M00988)
